Eutrema_salsugineum_SEED_model (dengxiao01/model_contorl): (aminomethyl)phosphonate degradation
Organism: Eutrema salsugineum
5 reactions and 10 genes.
The model file names no subsystems; reactions are grouped by the subsystem or pathway that their identifiers have in BiGG, VMH, KEGG or MetaCyc, so a group may be only a fragment of its pathway.

1. diphosphate phosphohydrolase, EC 3.6.1.1
   H2O + PPi <=> 2 Phosphate + H+  (cytosol_0)
   Genes: (Thhalv10028951m or Thhalv10014221m or Thhalv10001628m or Thhalv10022844m or Thhalv10010704m or Thhalv10004681m or Thhalv10008767m) or (Thhalv10006869m or Thhalv10018163m or Thhalv10018137m)

2. diphosphate phosphohydrolase d0, EC 3.6.1.1
   H2O + PPi <=> 2 Phosphate + H+  (stroma_0)
   Genes: Thhalv10028951m or Thhalv10014221m or Thhalv10001628m or Thhalv10022844m or Thhalv10010704m or Thhalv10004681m or Thhalv10008767m

3. diphosphate phosphohydrolase g0, EC 3.6.1.1
   H2O + PPi <=> 2 Phosphate + H+  (Golgi_0)
   Genes: Thhalv10006869m or Thhalv10018163m or Thhalv10018137m

4. diphosphate phosphohydrolase v0, EC 3.6.1.1
   H2O + PPi <=> 2 Phosphate + H+  (vacuole_0)
   Genes: Thhalv10006869m or Thhalv10018163m or Thhalv10018137m

5. diphosphate phosphohydrolase w0, EC 3.6.1.1
   H2O + PPi <=> 2 Phosphate + H+  (cell_Wall_0)
   Genes: Thhalv10006869m or Thhalv10018163m or Thhalv10018137m

Genes: Thhalv10028951m, Thhalv10014221m, Thhalv10001628m, Thhalv10022844m, Thhalv10010704m, Thhalv10004681m, Thhalv10008767m, Thhalv10006869m, Thhalv10018163m, Thhalv10018137m